One subsystem of Escherichia coli str. K-12 substr. MG1655 (cnapy-org/metabolic-pathway-maps), a genome-scale metabolic model of Escherichia coli str. K-12 substr. MG1655: 5 reactions and 7 genes.

- 2 Glyoxylate + H+ => 2-Hydroxy-3-oxopropanoate + CO2 in the cytosol. Glyoxalate carboligase (EC 4.1.1.47), encoded by gcl [b0507].
- 2-Hydroxy-3-oxopropanoate + H+ + NADH => (R)-Glycerate + NAD+ in the cytosol. Tartronate semialdehyde reductase (EC 1.1.1, 1.1.1.60), encoded by garR [b3125] or glxR [b0509].
- ATP + (R)-Glycerate => 3-Phospho-D-glycerate + ADP + H+ in the cytosol. Glycerate kinase (EC 2.7.1.31), encoded by glxK [b0514] or garK [b3124].
- Glyoxylate + H+ + NADH => Glycolate + NAD+ in the cytosol. Glycolate dehydrogenase (NAD) (EC 1.1.1.26, 1.1.1.29, 1.1.1.79), encoded by ghrB [b3553] or ghrA [b1033].
- Glyoxylate + H+ + NADPH => Glycolate + NADP+ in the cytosol. Glycolate dehydrogenase (NADP) (EC 1.1.1.79), encoded by ghrB [b3553] or ghrA [b1033].

Subsystem: Glyoxylate Metabolism